# Naphthalene degradation - Brucella anthropi ATCC 49188
KEGG pathway oan00626
Organism: Brucella anthropi ATCC 49188 (Prokaryotes > Bacteria > Alphaproteobacteria > Brucella)
The steps and any description are KEGG's general ones. This genome's genes are matched to them by orthology.
Class: Metabolism > Xenobiotics biodegradation and metabolism

Reactions:
- Naphthalene => cis-1,2-Dihydronaphthalene-1,2-diol. Naphthalene + Oxygen + NADH + H+ <=> cis-1,2-Dihydronaphthalene-1,2-diol + NAD+ (R02968, EC 1.14.12.12). Catalysed by naphthalene 1,2-dioxygenase ferredoxin reductase component: Oant_3238, Oant_4051.
- Salicylate => 2,5-Dihydroxybenzoate. Salicylate + NADH + Oxygen + H+ <=> 2,5-Dihydroxybenzoate + NAD+ + H2O (R07709, EC 1.14.13.172). Catalysed by naphthalene 1,2-dioxygenase ferredoxin reductase component: Oant_3238, Oant_4051.
- Salicylate => 2,5-Dihydroxybenzoate. Salicylate + NADPH + Oxygen + H+ <=> 2,5-Dihydroxybenzoate + NADP+ + H2O (R07710, EC 1.14.13.172). Catalysed by naphthalene 1,2-dioxygenase ferredoxin reductase component: Oant_3238, Oant_4051.
- 1-Methylnaphthalene => cis-1,2-Dihydroxy-1,2-dihydro-8-methylnaphthalene. 1-Methylnaphthalene + Oxygen + NADH + H+ <=> cis-1,2-Dihydroxy-1,2-dihydro-8-methylnaphthalene + NAD+ (R06909, EC 1.14.12.12). Catalysed by naphthalene 1,2-dioxygenase ferredoxin reductase component: Oant_3238, Oant_4051.
- 1-Hydroxymethylnaphthalene => 1-Naphthaldehyde. 1-Hydroxymethylnaphthalene + NAD+ <=> 1-Naphthaldehyde + NADH + H+ (R06917, EC 1.1.1.1). Catalysed by alcohol dehydrogenase: Oant_3883, Oant_2374; S-(hydroxymethyl)glutathione dehydrogenase / alcohol dehydrogenase: Oant_0144; alcohol dehydrogenase, propanol-preferring: Oant_0272.
- (2-Naphthyl)methanol => 2-Naphthaldehyde. (2-Naphthyl)methanol + NAD+ <=> 2-Naphthaldehyde + NADH + H+ (R06927, EC 1.1.1.1). Catalysed by alcohol dehydrogenase: Oant_3883, Oant_2374; S-(hydroxymethyl)glutathione dehydrogenase / alcohol dehydrogenase: Oant_0144; alcohol dehydrogenase, propanol-preferring: Oant_0272.
- (2-Naphthyl)methanol => cis-1,2-Dihydroxy-1,2-dihydro-7-hydroxymethylnaphthalene. (2-Naphthyl)methanol + Oxygen + NADH + H+ <=> cis-1,2-Dihydroxy-1,2-dihydro-7-hydroxymethylnaphthalene + NAD+ (R06930, EC 1.14.12.12). Catalysed by naphthalene 1,2-dioxygenase ferredoxin reductase component: Oant_3238, Oant_4051.
- 2-Methylnaphthalene => cis-1,2-Dihydroxy-1,2-dihydro-7-methylnaphthalene. 2-Methylnaphthalene + Oxygen + NADH + H+ <=> cis-1,2-Dihydroxy-1,2-dihydro-7-methylnaphthalene + NAD+ (R06937, EC 1.14.12.12). Catalysed by naphthalene 1,2-dioxygenase ferredoxin reductase component: Oant_3238, Oant_4051.
